AGORA2 Staphylococcus aureus HI049B: Phenylalanine metabolism
Organism: Staphylococcus aureus HI049B
11 reactions and 11 genes.

reaction | equation | compartment | EC | gene rule | PMID
DDPA: 3-deoxy-D-arabino-heptulosonate 7-phosphate synthetase | D-Erythrose 4-phosphate + H2O + Phosphoenolpyruvate → 2-Dehydro-3-deoxy-D-arabino-heptonate 7-phosphate + phosphate | cytosol | 4.1.2.15 | unknown gene and SUW_RS10235 and unknown gene | -
DHQS: 3-dehydroquinate synthase | 2-Dehydro-3-deoxy-D-arabino-heptonate 7-phosphate → 3-Dehydroquinate + phosphate | cytosol | 4.2.3.4 | SUW_RS08655 | -
DHQTi: 3-dehydroquinate dehydratase, irreversible | 3-Dehydroquinate → 3-Dehydroshikimate + H2O | cytosol | 4.2.1.10 | SUW_RS05750 | -
SHK3Dr: shikimate dehydrogenase | 3-Dehydroshikimate + H+ + NADPH ⇌ NADP+ + Shikimate | cytosol | 1.1.1.25 | SUW_RS09590 | -
SHKK: shikimate kinase | ATP + Shikimate → ADP + H+ + Shikimate 5-phosphate | cytosol | 2.7.1.71 | 1156996.3.1043_1.peg | -
PSCVT: 3-phosphoshikimate 1-carboxyvinyltransferase | Phosphoenolpyruvate + Shikimate 5-phosphate ⇌ 5-O-(1-Carboxyvinyl)-3-phosphoshikimate + phosphate | cytosol | 2.5.1.19 | 1156996.3.903_6.peg | -
CHORS: chorismate synthase | 5-O-(1-Carboxyvinyl)-3-phosphoshikimate → chorismate + phosphate | cytosol | 4.2.3.5 | 1156996.3.905_9.peg | -
CHORM: chorismate mutase | chorismate → Prephenate | cytosol | 5.4.99.5 | 1156996.3.1232_10.peg | -
LARGNAT: L-arogenate:2-oxoglutarate aminotransferase | L-Arogenate + Oxaloacetate ⇌ L-aspartate + Prephenate | cytosol | 2.6.1.57 | 1156996.3.1432_21.peg or 1156996.3.232_17.peg | -
PPNDH: prephenate dehydratase | H+ + Prephenate → CO2 + H2O + keto-phenylpyruvate | cytosol | 4.2.1.51 | 1156996.3.1411_13.peg | -
PHETA1: Phenylalanine Transaminase | 2-Oxoglutarate + L-phenylalanine ⇌ L-glutamate + keto-phenylpyruvate | cytosol | 2.6.1.1, 2.6.1.42, 2.6.1.5, 2.6.1.57, 2.6.1.58, 2.6.1.9 | 1156996.3.1432_21.peg or 1156996.3.232_17.peg | -